Glutamate metabolism in Staphylococcus aureus subsp aureus T0131
Subsystem of AGORA2 Staphylococcus aureus subsp aureus T0131, a genome-scale metabolic model of Staphylococcus aureus subsp aureus T0131, version 2.01. It holds 7 reactions and 8 genes.

1. 1-pyrroline-5-carboxylate dehydrogenase, EC 1.5.1.12
   1-Pyrroline-5-carboxylate + 2 H2O + NAD+ -> L-glutamate + H+ + NADH  (cytosol)
   Genes: SAT0131_RS13790
   MetaNetX MNXR69619

2. Glutamine Synthetase, EC 6.3.1.2
   ATP + L-glutamate + Ammonium -> ADP + L-glutamine + H+ + phosphate  (cytosol)
   Genes: 1006543.3.1268_18.peg
   Rhea 16172; KEGG R00253; MetaNetX MNXR100024

3. L-Glutamate:NADP+ oxidoreductase (transaminating), EC 1.4.1.13
   2 L-glutamate + NADP+ <-> 2-Oxoglutarate + L-glutamine + H+ + NADPH  (cytosol)
   Genes: SAT0131_RS02430 and SAT0131_RS02425
   MetaNetX MNXR31609

4. D-alanine transaminase, EC 2.6.1.21
   2-Oxoglutarate + D-alanine <-> D-Glutamate + Pyruvate  (cytosol)
   Genes: SAT0131_RS09130
   MetaNetX MNXR629

5. glutamate racemase, EC 5.1.1.3
   D-Glutamate <-> L-glutamate  (cytosol)
   Genes: 1006543.3.1106.peg
   MetaNetX MNXR31606

6. glutamate synthase (NADH2), EC 1.4.1.13
   2-Oxoglutarate + L-glutamine + H+ + NADH -> 2 L-glutamate + NAD+  (cytosol)
   Genes: 1006543.3.472_1.peg or 1006543.3.473_2.peg
   MetaNetX MNXR31608

7. 1-pyrroline-5-carboxylate dehydrogenase, EC 1.5.1.12
   L-Glutamate 5-semialdehyde + H2O + NAD+ -> L-glutamate + 2 H+ + NADH  (cytosol)
   Genes: SAT0131_RS13790
   MetaNetX MNXR32297